One subsystem of Model Exported from COBRA Toolbox (emilpaulitz/PCM), a genome-scale metabolic model of Arabidopsis thaliana: 20 reactions and 73 genes.

1. ATP:L-aspartate 4-phosphotransferase, EC 2.7.2.4
   Adenosine 5-triphosphate + Aspartate → Adenosine 5-diphosphate + Aspartyl-4-phosphate  (chloroplast)
   Genes: LOC107787859 or LOC107792492 or LOC107813003 or LOC107820047 or lcl_NW_015789010.1_prot_XP_016493718.1_788 or lcl_NW_015789010.1_prot_XP_016493780.1_789 or lcl_NW_015789010.1_prot_XP_016493840.1_790 or lcl_NW_015789010.1_prot_XP_016493907.1_791 or lcl_NW_015789010.1_prot_XP_016493953.1_792 or lcl_NW_015824090.1_prot_XP_016501736.1_15444 or lcl_NW_015824090.1_prot_XP_016501737.1_15443 or lcl_NW_015824090.1_prot_XP_016501738.1_15442 or lcl_NW_015824090.1_prot_XP_016501739.1_15441 or lcl_NW_015912332.1_prot_XP_016462395.1_55632 or lcl_NW_015923524.1_prot_XP_016472119.1_64387

2. L-Aspartate-4-semialdehyde:NADP+ oxidoreductase (phosphorylating), EC 1.2.1.11
   NADP+ + Orthophosphate + Aspartate 4-semialdehyde ⇌ NADPH + H+, proton + Aspartyl-4-phosphate  (chloroplast)
   Genes: LOC107820046

3. 3-Phospho-D-glycerate:NAD+ 2-oxidoreductase, EC 1.1.1.95
   NAD+ + 3-Phosphoglycerate ⇌ NADH + H+, proton + 3-Phosphohydroxypyruvate  (chloroplast)
   Genes: LOC107785065 or LOC107787868 or LOC107794066 or LOC107832592 or lcl_NW_015787832.1_prot_XP_016515968.1_266 or lcl_NW_015891116.1_prot_XP_016445835.1_40755 or lcl_NW_015911749.1_prot_XP_016461776.1_55066 or lcl_NW_015915051.1_prot_XP_016464968.1_57959 or lcl_NW_015923395.1_prot_XP_016472005.1_64281 or lcl_NW_015946437.1_prot_XP_016488570.1_79190

4. L-Homoserine:NAD+ oxidoreductase, EC 1.1.1.3
   NAD+ + Homoserine ⇌ NADH + H+, proton + Aspartate 4-semialdehyde  (chloroplast)
   Genes: LOC107787859 or LOC107792492 or lcl_NW_015912332.1_prot_XP_016462395.1_55632 or lcl_NW_015923524.1_prot_XP_016472119.1_64387

5. L-homoserine:NADP+ oxidoreductase, EC 1.1.1.3
   NADP+ + Homoserine ⇌ NADPH + H+, proton + Aspartate 4-semialdehyde  (chloroplast)
   Genes: LOC107787859 or LOC107792492 or lcl_NW_015912332.1_prot_XP_016462395.1_55632 or lcl_NW_015923524.1_prot_XP_016472119.1_64387

6. p-cumic alcohol:NAD+ oxidoreductase, EC 1.2.1.8
   H2O, water + NAD+ + Betaine aldehyde ⇌ NADH + 2 H+, proton + Betaine  (chloroplast)
   Genes: ALDH10A8 [At1g74920]
   Note: Imported from aragem model, gpr from Uniprot

7. choline,reduced-ferredoxin:oxygen oxidoreductase, EC 1.14.15.7
   O2, oxygen + 2 H+, proton + 2 Reduced ferredoxin + Choline → 2 H2O, water + 2 Oxidized ferredoxin + Betaine aldehyde  (chloroplast)
   Genes: AT4G29890 [At4g29890]
   Note: Imported from aragem model, gpr from Uniprot

8. O-phospho-L-serine phosphohydrolase, EC 3.1.3.3
   H2O, water + O-Phosphoserine → Orthophosphate + Serine  (chloroplast)
   Genes: LOC107780735 or LOC107791189 or LOC107802392

9. L-serine hydro-lyase [adding 1-C-(indol-3-yl)glycerol 3-phosphate; L-tryptophan and glyceraldehyde-3-phosphate-forming], EC 4.2.1.20
   Serine + Indoleglycerol phosphate → H2O, water + L-Tryptophan + 2 H+, proton + Glyceraldehyde 3-phosphate  (chloroplast)
   Genes: ((lcl_NW_015808276.1_prot_XP_016495248.1_9581 or lcl_NW_015835615.1_prot_XP_016505994.1_19267) and (lcl_NW_015947074.1_prot_XP_016488945.1_79522 or lcl_NW_015950841.1_prot_XP_016491123.1_81473)) or ((lcl_NW_015808276.1_prot_XP_016495248.1_9581 or lcl_NW_015835615.1_prot_XP_016505994.1_19267) and (lcl_NW_015947074.1_prot_XP_016488945.1_79522 or lcl_NW_015950841.1_prot_XP_016491123.1_81473))

10. O-phospho-L-homoserine phosphate-lyase (adding water;L-threonine-forming), EC 4.2.3.1
   H2O, water + O-Phosphohomoserine → Orthophosphate + L-Threonine  (chloroplast)
   Genes: LOC107767400 or LOC107771544 or LOC107785910 or LOC107798068 or LOC107803812 or LOC107818452 or lcl_NW_015819123.1_prot_XP_016499965.1_13836 or lcl_NW_015887488.1_prot_XP_016441886.1_37206 or lcl_NW_015887488.1_prot_XP_016441887.1_37207 or lcl_NW_015887488.1_prot_XP_016441888.1_37208 or lcl_NW_015887488.1_prot_XP_016441889.1_37209 or lcl_NW_015887488.1_prot_XP_016441890.1_37210 or lcl_NW_015887488.1_prot_XP_016441891.1_37205 or lcl_NW_015912724.1_prot_XP_016462810.1_55995 or lcl_NW_015938063.1_prot_XP_016483084.1_74236 or lcl_NW_015938063.1_prot_XP_016483085.1_74237 or lcl_NW_015938063.1_prot_XP_016483086.1_74238 or lcl_NW_015938063.1_prot_XP_016483087.1_74239 or lcl_NW_015938063.1_prot_XP_016483088.1_74240

11. L-threonine ammonia-lyase (2-oxobutanoate-forming), EC 4.3.1.19
   L-Threonine → Ammonia + 2-Oxobutanoate  (chloroplast)
   Genes: LOC107779958 or LOC107804602 or LOC107818180

12. L-threonine acetaldehyde-lyase (glycine-forming), EC 4.1.2.48, 4.1.2.5
   L-Threonine ⇌ Glycine + Acetaldehyde  (chloroplast)
   Genes: Potri.013G046400 or Potri.019G018500
   Note: Evidence and GPR from Uniprot or BRENDA

13. p-cumic alcohol:NADP+ oxidoreductase, EC 1.2.1.8
   H2O, water + NADP+ + Betaine aldehyde → NADPH + 2 H+, proton + Betaine  (chloroplast)
   Genes: ALDH10A8 [At1g74920]
   Note: Imported from aragem model, gpr from Uniprot

14. L-serine:pyruvate aminotransferase, EC 2.6.1.51
   Pyruvate + Serine + H+, proton ⇌ L-Alanine + Hydroxypyruvate  (chloroplast)
   Genes: Potri.001G253300 or Potri.009G047700
   Note: Evidence and GPR from Uniprot or BRENDA

15. D-glycerate:NAD+ 2-oxidoreductase, EC 1.1.1.26, 1.1.1.29, 1.1.1.81
   NADH + Hydroxypyruvate → NAD+ + Glycerate  (chloroplast)
   Note: Imported from aragem model, gpr from Uniprot

16. D-glycerate:NADP+ 2-oxidoreductase, EC 1.1.1.79, 1.1.1.81
   NADPH + Hydroxypyruvate → NADP+ + Glycerate  (chloroplast)
   Genes: GLYR2 [At1g17650]
   Note: Imported from aragem model, gpr from Uniprot

17. L-serine hydro-lyase (adding homocysteine; L-cystathionine-forming), EC 4.2.1.22
   Serine + Homocysteine ⇌ H2O, water + Cystathionine  (chloroplast)
   Genes: GRMZM2G569855_T02.CDS or GRMZM2G155323_T02.CDS or GRMZM2G082185_T01.CDS or GRMZM2G569855_T01.CDS or GRMZM2G155323_T01.CDS
   Note: Evidence and GPR from Uniprot or BRENDA

18. 3-Phosphoserine:2-oxoglutarate aminotransferase, EC 2.6.1.52
   alpha-Ketoglutarate, 2-Oxoglutarate + O-Phosphoserine ⇌ Glutamate + 3-Phosphohydroxypyruvate  (chloroplast)
   Genes: LOC107777146 or LOC107804364

19. H-Ser kinase, EC 2.7.1.39
   Adenosine 5-triphosphate + Homoserine → Adenosine 5-diphosphate + H+, proton + O-Phosphohomoserine  (chloroplast)
   Genes: LOC107773282 or LOC107789588 or LOC107807485 or LOC107811011

20. choline dehydrogenase, EC 1.1.1.1
   NAD+ + Choline → NADH + H+, proton + Betaine aldehyde  (chloroplast)
   Note: Imported from aragem model, gpr from Uniprot

Genes: LOC107787859, LOC107792492, LOC107813003, LOC107820047, lcl_NW_015789010.1_prot_XP_016493718.1_788, lcl_NW_015789010.1_prot_XP_016493780.1_789, lcl_NW_015789010.1_prot_XP_016493840.1_790, lcl_NW_015789010.1_prot_XP_016493907.1_791, lcl_NW_015789010.1_prot_XP_016493953.1_792, lcl_NW_015824090.1_prot_XP_016501736.1_15444, lcl_NW_015824090.1_prot_XP_016501737.1_15443, lcl_NW_015824090.1_prot_XP_016501738.1_15442, lcl_NW_015824090.1_prot_XP_016501739.1_15441, lcl_NW_015912332.1_prot_XP_016462395.1_55632, lcl_NW_015923524.1_prot_XP_016472119.1_64387, LOC107780735, LOC107791189, LOC107802392, LOC107779958, LOC107804602, LOC107818180, LOC107767400, LOC107771544, LOC107785910, LOC107798068, LOC107803812, LOC107818452, lcl_NW_015819123.1_prot_XP_016499965.1_13836, lcl_NW_015887488.1_prot_XP_016441886.1_37206, lcl_NW_015887488.1_prot_XP_016441887.1_37207, lcl_NW_015887488.1_prot_XP_016441888.1_37208, lcl_NW_015887488.1_prot_XP_016441889.1_37209, lcl_NW_015887488.1_prot_XP_016441890.1_37210, lcl_NW_015887488.1_prot_XP_016441891.1_37205, lcl_NW_015912724.1_prot_XP_016462810.1_55995, lcl_NW_015938063.1_prot_XP_016483084.1_74236, lcl_NW_015938063.1_prot_XP_016483085.1_74237, lcl_NW_015938063.1_prot_XP_016483086.1_74238, lcl_NW_015938063.1_prot_XP_016483087.1_74239, lcl_NW_015938063.1_prot_XP_016483088.1_74240, LOC107785065, LOC107787868, LOC107794066, LOC107832592, lcl_NW_015787832.1_prot_XP_016515968.1_266, lcl_NW_015891116.1_prot_XP_016445835.1_40755, lcl_NW_015911749.1_prot_XP_016461776.1_55066, lcl_NW_015915051.1_prot_XP_016464968.1_57959, lcl_NW_015923395.1_prot_XP_016472005.1_64281, lcl_NW_015946437.1_prot_XP_016488570.1_79190, LOC107820046, lcl_NW_015808276.1_prot_XP_016495248.1_9581, lcl_NW_015835615.1_prot_XP_016505994.1_19267, lcl_NW_015947074.1_prot_XP_016488945.1_79522, lcl_NW_015950841.1_prot_XP_016491123.1_81473, LOC107777146, LOC107804364, LOC107773282, LOC107789588, LOC107807485, LOC107811011, ALDH10A8, GLYR2, AT4G29890, GRMZM2G569855_T02.CDS, GRMZM2G155323_T02.CDS, GRMZM2G082185_T01.CDS, GRMZM2G569855_T01.CDS, GRMZM2G155323_T01.CDS, Potri.001G253300, Potri.009G047700, Potri.013G046400, Potri.019G018500

Subsystem: Glycine, serine and threonine metabolism